Alanine and aspartate metabolism in Yersinia enterocolitica subsp palearctica 105 5Rr
Subsystem of AGORA2 Yersinia enterocolitica subsp palearctica 105 5Rr, a genome-scale metabolic model of Yersinia enterocolitica subsp palearctica 105 5Rr, version 2.01. It holds 14 reactions and 26 genes.

1. Alanine glyoxylate aminotransferase (irreversible) (AGTi), EC 2.6.1.44
   L-alanine + glyoxylate -> Glycine + Pyruvate  (cytosol)
   Genes: YE105_RS05440 and YE105_RS05440
   MetaNetX MNXR574

2. Alanine Racemase (ALAR), EC 5.1.1.1
   L-alanine <-> D-alanine  (cytosol)
   Genes: 994476.3.2499.peg or 994476.3.3880.peg
   Rhea 20252; KEGG R00401; MetaNetX MNXR95693

3. D-alanine--D-alanine ligase (EC 6.3.2.4) (ALAALA)
   2 D-alanine + ATP -> ADP + D-Alanyl-D-alanine + H+ + phosphate  (cytosol)
   MetaNetX MNXR614

4. D-Amino acid dehydrogenase (DAAD), EC 1.4.99.1
   D-alanine + FAD + H2O -> FADH2 + Ammonium + Pyruvate  (cytosol)
   Genes: YE105_RS12220 or WP_020283115.1
   MetaNetX MNXR82105

5. N-Acetyl-L-Aspartate Amidohydrolase (NACASPAH), EC 3.5.1.15
   N-acetyl-L-aspartate(2-) + H2O -> Acetate + L-aspartate  (cytosol)
   Genes: YE105_RS12140
   MetaNetX MNXR101806

6. Argininosuccinate Synthase (ARGSS), EC 6.3.4.5
   L-aspartate + ATP + L-citrulline -> AMP + N(omega)-(L-Arginino)succinate + H+ + Diphosphate  (cytosol)
   Genes: 994476.3.1708_23.peg
   Rhea 10935; KEGG R01954; MetaNetX MNXR95949

7. Argininosuccinate Lyase (ARGSL), EC 4.3.2.1
   N(omega)-(L-Arginino)succinate <-> L-arginine + Fumarate  (cytosol)
   Genes: 994476.3.125_26.peg or 994476.3.2663_25.peg
   Rhea 24023; KEGG R01086; MetaNetX MNXR95948

8. Asparagine Synthase (Glutamine-Hydrolysing) (ASNS1), EC 6.3.5.4
   L-aspartate + ATP + L-glutamine + H2O -> AMP + L-asparagine + L-glutamate + H+ + Diphosphate  (cytosol)
   Genes: 994476.3.1334_11.peg
   Rhea 12231; KEGG R00578; MetaNetX MNXR96059

9. L-Asparagine:hydroxylamine gamma-aspartyltransferase (HAGAT)
   L-asparagine + H+ + Hydroxylamine <-> L-Aspartylhydroxamate + Ammonium  (cytosol)
   Genes: WP_005165473.1

10. L-Asparagine Amidohydrolase / Cyanoamino Acid Metabolism / Nitrogen Metabolism Ec:3.5.1.1 Ec:3.5.1.38 (r0127)
   L-asparagine + H2O -> L-aspartate + Ammonium  (cytosol)
   Genes: 994476.3.2482_16.peg or 994476.3.2813_15.peg
   MetaNetX MNXR81754

11. asparagine synthetase (ASNS2), EC 6.3.1.1
   L-aspartate + ATP + Ammonium -> AMP + L-asparagine + H+ + Diphosphate  (cytosol)
   Genes: 994476.3.3.peg
   MetaNetX MNXR81756

12. L-aspartase (ASPT), EC 4.3.1.1
   L-aspartate -> Fumarate + Ammonium  (cytosol)
   Genes: YE105_RS02030 or WP_005156499.1
   Rhea 16604; KEGG R00490; MetaNetX MNXR96099

13. Aspartate Transaminase (ASPTA), EC 2.6.1.1
   2-Oxoglutarate + L-aspartate <-> L-glutamate + Oxaloacetate  (cytosol)
   Genes: 994476.3.1717.peg or 994476.3.1987.peg or 994476.3.2787.peg or 994476.3.3058.peg or 994476.3.3438.peg or 994476.3.3533.peg or 994476.3.375.peg or 994476.3.4207.peg
   Rhea 21827; KEGG R00355; MetaNetX MNXR96079

14. threo-3-hydroxy-L-aspartate ammonia-lyase (THAAL)
   threo-3-Hydroxy-L-aspartate <-> Ammonium + Oxaloacetate  (cytosol)
   Genes: YE105_RS19670 or WP_005157403.1